One subsystem of AGORA2 Mycobacterium abscessus M154, a genome-scale metabolic model of Mycobacterium abscessus M154, version 2.01: 4 reactions and 5 genes.
Reactions are grouped by the subsystem they have in other AGORA2 strains.

1. glycogen phosphorylase
   Glycogen + hydrogenphosphate => D-Glucose 1-phosphate  (cytoplasm)
   Genes: UUO_RS0109290 or UUO_RS0123420

2. Alpha-Glucosidase, EC 3.2.1.20
   Water + Maltose => 2 D-glucose  (cytoplasm)
   Genes: UUO_RS0108775

3. alpha,alpha-trehalose-phosphate synthase (UDP-forming), EC 2.4.1.15
   D-Glucose 6-phosphate + UDPglucose => proton + alpha,alpha-Trehalose 6-phosphate + UDP  (cytoplasm)
   Genes: UUO_RS0104165

4. trehalose-phosphatase, EC 3.1.3.12
   Water + alpha,alpha-Trehalose 6-phosphate => hydrogenphosphate + Trehalose  (cytoplasm)
   Genes: UUO_RS0112415

Genes: UUO_RS0109290, UUO_RS0123420, UUO_RS0108775, UUO_RS0112415, UUO_RS0104165

Subsystem: Starch and sucrose metabolism